Lactobacillus intestinalis DSM 6629 (Tjmoutinho/Lactobacillus): Starch and sucrose metabolism
Organism: Lactobacillus intestinalis DSM 6629
8 reactions and 7 genes.
The model file names no subsystems; reactions are grouped by the subsystem or pathway that their identifiers have in BiGG, VMH, KEGG or MetaCyc, so a group may be only a fragment of its pathway.

1. alpha,alpha-Trehalose:orthophosphate beta-D-glucosyltransferase (rxn01966_c), EC 2.4.1.64
   Phosphate + TRHL <=> D-Glucose + beta-D-Glucose 1-phosphate  (cytosol)
   Genes: 1423761_._3_._peg_._1241 or 1423761_._3_._peg_._927

2. Maltose:phosphate 1-beta-D-glucosyltransferase (rxn01132_c), EC 2.4.1.8
   Phosphate + Maltose <=> D-Glucose + beta-D-Glucose 1-phosphate  (cytosol)
   Genes: 1423761_._3_._peg_._1241 or 1423761_._3_._peg_._927

3. Maltodextrin glucosidase (maltotriose) (rxn05746_c), EC 2.4.1.8, 3.2.1.20
   H2O + Amylotriose <=> D-Glucose + Maltose  (cytosol)
   Genes: 1423761_._3_._peg_._1243

4. maltose glucohydrolase (rxn00022_c), EC 3.2.1.20
   H2O + Maltose => 2 D-Glucose  (cytosol)
   Genes: 1423761_._3_._peg_._1243 or 1423761_._3_._peg_._212

5. beta-D-Glucose 1-phosphate 1,6-phosphomutase (rxn01967_c), EC 5.4.2.6
   beta-D-Glucose 1-phosphate <=> beta-D-Glucose 6-phosphate  (cytosol)
   Genes: 1423761_._3_._peg_._928 or 1423761_._3_._peg_._928

6. cellobiose glucohydrolase (rxn00020_c), EC 3.2.1.21
   H2O + CELB => 2 beta-D-Glucose  (cytosol)
   Genes: 1423761_._3_._peg_._186

7. 3-phospho-D-glyceroyl-phosphate:alpha-D-glucose-1-phosphate 6-phosphotransferase (rxn01215_c), EC 2.7.1.106
   H+ + Glucose-1-phosphate + 1,3-Bisphospho-D-glycerate <=> 3-Phosphoglycerate + alpha-D-glucose-1,6-biphosphate  (cytosol)
   Genes: 1423761_._3_._peg_._166

8. cellobiose glucohydrolase (rxn00222_c), EC 3.2.1.21, 3.2.1.74
   H2O + CELB => 2 D-Glucose  (cytosol)
   Genes: 1423761_._3_._peg_._186

Genes: 1423761_._3_._peg_._1243, 1423761_._3_._peg_._212, 1423761_._3_._peg_._1241, 1423761_._3_._peg_._927, 1423761_._3_._peg_._186, 1423761_._3_._peg_._166, 1423761_._3_._peg_._928